One subsystem of Path2Models BMID000000140917, a genome-scale metabolic model of Thermococcus onnurineus (strain NA1): 3 reactions and 5 genes.
The model assigns no subsystems; reactions are grouped by the KEGG pathway of their KEGG reaction, so a group may be only a fragment of its pathway. Arrows are two-way because the pipeline did not curate directions.

- H(+) + 5'-S-methyl-5'-thioadenosine + spermine(4+) <=> spermidine(3+) + S-adenosylmethioninaminium in the intracellular. S-adenosylmethioninamine:spermidine 3-aminopropyltransferase (EC 2.5.1.16, 2.5.1.22), encoded by speE.
- 3-oxopropanoate + L-glutamate <=> beta-alanine zwitterion + 2-oxoglutarate in the intracellular. beta-alanine:2-oxoglutarate aminotransferase (EC 2.6.1.19, 2.6.1.55), encoded by TON_RS02505 or TON_RS08195 or MetaCyc_GC7X_504_MONOMER or MetaCyc_GC7X_1654_MONOMER.
- 3-oxopropanoate + L-alanine zwitterion <=> beta-alanine zwitterion + pyruvate in the intracellular. L-Alanine:3-oxopropanoate aminotransferase (EC 2.6.1.18), encoded by TON_RS02505 or TON_RS08195.

Genes: speE, TON_RS02505, TON_RS08195, MetaCyc_GC7X_504_MONOMER, MetaCyc_GC7X_1654_MONOMER

Subsystem: beta-Alanine metabolism